EMBL GEMs Bifidobacterium asteroides PRL2011: Membrane bioenergetics
Organism: Bifidobacterium asteroides PRL2011
3 reactions and 4 genes.
The model file names no subsystems; reactions are grouped by the subsystem or pathway that their identifiers have in BiGG, VMH, KEGG or MetaCyc, so a group may be only a fragment of its pathway.

- FMN + H+ + NADPH => NADP+ + Flavin mononucleotide reduced in the cytosol. FMN reductase  NADPH dependent, encoded by WP_015021187.1.
- 2 H+ [cytosol] + 0.5 O2 [cytosol] + Menaquinol 7 [cytosol] => H2O [cytosol] + 2 H+ [extracellular space] + Menaquinone 7 [cytosol]. Menaquinol oxidase  71 protons, encoded by WP_015021326.1 and WP_015021329.1.
- H+ + NADH + Menaquinone 7 => NAD+ + Menaquinol 7 in the cytosol. NADH dehydrogenase  Menaquinone 7  no proton, encoded by WP_015021324.1.